Glyoxylate and dicarboxylate metabolism in Pseudomonas aeruginosa PGPR2
Subsystem of AGORA2 Pseudomonas aeruginosa PGPR2, a genome-scale metabolic model of Pseudomonas aeruginosa PGPR2, version 2.01. It holds 16 reactions and 24 genes.
Reactions are grouped by the subsystem they have in other AGORA2 strains.

1. formamidase, EC 3.5.1.49
   Formamide + H2O → Formate + Ammonium  (cytoplasm)

2. Formate Dehydrogenase, EC 1.2.1.2
   Formate + NAD+ → CO2 + NADH  (cytoplasm)
   Genes: PGPR2_27680 or PGPR2_27690 or PGPR2_27685 or PGPR2_29555 or PGPR2_29550

3. glu-L[c]:ferredoxin oxidoreductase (transaminating), EC 1.4.7.1
   Oxidized ferredoxin + 2 L-glutamate ⇌ 2-Oxoglutarate + Reduced ferredoxin + L-glutamine  (cytoplasm)
   Genes: 1328315.3.1400_5.peg

4. Glyoxylate synthase, reversible, EC 2.3.3.9
   CoA + H+ + L-malate ⇌ Acetyl-CoA + glyoxylate + H2O  (cytoplasm)
   Genes: 1328315.3.531_45.peg

5. glyoxalate carboligase, EC 4.1.1.47
   2 glyoxylate + H+ → 2-Hydroxy-3-oxopropanoate + CO2  (cytoplasm)
   Genes: PGPR2_20440

6. hydroxypyruvate isomerase, EC 5.3.1.22
   3-hydroxypyruvate ⇌ 2-Hydroxy-3-oxopropanoate  (cytoplasm)
   Genes: PGPR2_20445

7. tartronate semialdehyde reductase irreversible
   2-Hydroxy-3-oxopropanoate + H+ + NADH → D-glycerate + NAD+  (cytoplasm)
   Genes: PGPR2_20080 or PGPR2_10015 or PGPR2_20450

8. tartronate semialdehyde reductase, NADP, EC 1.1.1.60
   2-Hydroxy-3-oxopropanoate + H+ + NADPH ⇌ D-glycerate + NADP+  (cytoplasm)
   Genes: PGPR2_20080 or PGPR2_10015 or PGPR2_20450

9. Glyoxylate Oxidase
   glyoxylate + H2O + NAD+ → 2 H+ + NADH + oxalate(2-)  (cytoplasm)
   Genes: PGPR2_06555 or PGPR2_00975 or PGPR2_03345 or PGPR2_04105 or PGPR2_30420 or PGPR2_06075 or PGPR2_17975

10. Glycolate dehydrogenase (NAD), EC 1.1.1.26
   glyoxylate + H+ + NADH → glycolate + NAD+  (cytoplasm)
   Genes: PGPR2_07170 and PGPR2_07170

11. Glycolate oxidase, EC 1.1.3.15
   glycolate + O2 → glyoxylate + Hydrogen peroxide  (cytoplasm)
   Genes: PGPR2_30635 and unknown gene

12. Glycolate Dehydrogenase (NADP), EC 1.1.1.79
   glyoxylate + H+ + NADPH → glycolate + NADP+  (cytoplasm)
   Genes: PGPR2_07170 and PGPR2_07170

13. Glycolate oxidase, EC 1.1.3.15
   glycolate + Ubiquinone-8 → glyoxylate + Ubiquinol-8  (cytoplasm)
   Genes: PGPR2_30635 and unknown gene and PGPR2_30630

14. Glycolate oxidase, EC 1.1.3.15
   glycolate + Menaquinone 8 → glyoxylate + Menaquinol 8  (cytoplasm)
   Genes: unknown gene and PGPR2_30635 and PGPR2_30630

15. Glycolate oxidase, EC 1.1.3.15
   2-Demethylmenaquinone 8 + glycolate → 2-Demethylmenaquinol 8 + glyoxylate  (cytoplasm)
   Genes: PGPR2_30635 and unknown gene and PGPR2_30630

16. Phosphoglycolate Phosphatase, EC 3.1.3.18
   2-phosphonatoglycolate(3-) + H2O → glycolate + phosphate  (cytoplasm)
   Genes: PGPR2_02610 or PGPR2_05335

Genes: PGPR2_27680, PGPR2_27690, PGPR2_27685, PGPR2_29555, PGPR2_29550, 1328315.3.1400_5.peg, PGPR2_20440, PGPR2_06555, PGPR2_00975, PGPR2_03345, PGPR2_04105, PGPR2_30420, PGPR2_06075, PGPR2_17975, 1328315.3.531_45.peg, PGPR2_07170, PGPR2_30635, PGPR2_30630, PGPR2_20445, PGPR2_02610, PGPR2_05335, PGPR2_20080, PGPR2_10015, PGPR2_20450